Model Exported from COBRA Toolbox (emilpaulitz/PCM), a genome-scale metabolic model of Arabidopsis thaliana: subsystems with one or two reactions (part 1 of 2)

MetaCyc:L-glutamate biosynthesis V
- alpha-Ketoglutarate, 2-Oxoglutarate + Glutamine + 2 H+, proton + 2 Reduced ferredoxin -> 2 Glutamate + 2 Oxidized ferredoxin in the chloroplast. L-glutamate:ferredoxin oxidoreductase (transaminating) (EC 1.4.7.1), encoded by LOC117843736 or LOC117848374 or lcl_NC_048264.1_prot_XP_034580309.1_4758 or lcl_NC_048267.1_prot_XP_034596602.1_3114.

MetaCyc:ammonia assimilation cycle II
- alpha-Ketoglutarate, 2-Oxoglutarate + Glutamine + 2 H+, proton + 2 Reduced ferredoxin -> 2 Glutamate + 2 Oxidized ferredoxin in the chloroplast. L-glutamate:ferredoxin oxidoreductase (transaminating) (EC 1.4.7.1), encoded by LOC117843736 or LOC117848374 or lcl_NC_048264.1_prot_XP_034580309.1_4758 or lcl_NC_048267.1_prot_XP_034596602.1_3114.
- Adenosine 5-triphosphate + Ammonia + Glutamate -> Adenosine 5-diphosphate + Orthophosphate + Glutamine + H+, proton in the chloroplast. Gln synthetase (EC 6.3.1.2), encoded by LOC117850814 or lcl_NC_048263.1_prot_XP_034572632.1_3637 or lcl_NC_048265.1_prot_XP_034588583.1_304 or lcl_NC_048271.1_prot_XP_034573834.1_1242 or lcl_NC_048271.1_prot_XP_034577227.1_5485.

MetaCyc:glutamate-glutamine shuttle
- alpha-Ketoglutarate, 2-Oxoglutarate + Glutamine + 2 H+, proton + 2 Reduced ferredoxin -> 2 Glutamate + 2 Oxidized ferredoxin in the chloroplast. L-glutamate:ferredoxin oxidoreductase (transaminating) (EC 1.4.7.1), encoded by LOC117843736 or LOC117848374 or lcl_NC_048264.1_prot_XP_034580309.1_4758 or lcl_NC_048267.1_prot_XP_034596602.1_3114.
- Adenosine 5-triphosphate + Ammonia + Glutamate -> Adenosine 5-diphosphate + Orthophosphate + Glutamine + H+, proton in the chloroplast. Gln synthetase (EC 6.3.1.2), encoded by LOC117850814 or lcl_NC_048263.1_prot_XP_034572632.1_3637 or lcl_NC_048265.1_prot_XP_034588583.1_304 or lcl_NC_048271.1_prot_XP_034573834.1_1242 or lcl_NC_048271.1_prot_XP_034577227.1_5485.

MetaCyc:L-glutamate biosynthesis IV
- NADH + alpha-Ketoglutarate, 2-Oxoglutarate + Glutamine + H+, proton -> NAD+ + 2 Glutamate in the chloroplast. L-glutamate:NAD+ oxidoreductase (transaminating) (EC 1.4.1.14), encoded by lcl_NC_048267.1_prot_XP_034596602.1_3114.

MetaCyc:ammonia assimilation cycle I
- NADH + alpha-Ketoglutarate, 2-Oxoglutarate + Glutamine + H+, proton -> NAD+ + 2 Glutamate in the chloroplast. L-glutamate:NAD+ oxidoreductase (transaminating) (EC 1.4.1.14), encoded by lcl_NC_048267.1_prot_XP_034596602.1_3114.
- Adenosine 5-triphosphate + Ammonia + Glutamate -> Adenosine 5-diphosphate + Orthophosphate + Glutamine + H+, proton in the chloroplast. Gln synthetase (EC 6.3.1.2), encoded by LOC117850814 or lcl_NC_048263.1_prot_XP_034572632.1_3637 or lcl_NC_048265.1_prot_XP_034588583.1_304 or lcl_NC_048271.1_prot_XP_034573834.1_1242 or lcl_NC_048271.1_prot_XP_034577227.1_5485.

MetaCyc:glutathione-peroxide redox reactions
- NADPH + H+, proton + Glutathione disulfide -> NADP+ + 2 Glutathione in the chloroplast. glutathione:NADP+ oxidoreductase (EC 1.8.1.7), encoded by LOC117838415 or LOC117838509.
- Hydrogen peroxide + 2 Glutathione -> 2 H2O, water + Glutathione disulfide in the chloroplast. glutathione:hydrogen-peroxide oxidoreductase (EC 1.11.1.9), encoded by GPX7. Imported from aragem model, gpr from Uniprot

MetaCyc:UTP and CTP de novo biosynthesis
- Adenosine 5-triphosphate + Uridine 5-phosphate <-> Adenosine 5-diphosphate + Uridine diphosphate in the chloroplast. ATP:UMP phosphotransferase (EC 2.7.4.14, 2.7.4.22), encoded by AT3G18680.
- Adenosine 5-triphosphate + Uridine diphosphate -> Adenosine 5-diphosphate + Uridine triphosphate in the chloroplast. ATP:UDP phosphotransferase (EC 2.7.4.6), encoded by LOC117841400 or LOC117850937 or lcl_NC_048263.1_prot_XP_034577651.1_3463.

MetaCyc:ethanol degradation II
- H2O, water + NAD+ + Acetaldehyde -> NADH + Acetate + 2 H+, proton in the chloroplast. acetaldehyde:NAD+ oxidoreductase (EC 1.2.1.3, 1.2.1.5), encoded by ALDH3I1. Imported from aragem model, gpr from Uniprot
- Adenosine 5-triphosphate + CoA + Acetate -> Diphosphate, Pyrophosphate + Adenosine 5-monophosphate + [FA0705] CoA 2:0 [Acetyl coenzyme A] in the chloroplast. Acetate:CoA ligase (AMP-forming) (EC 6.2.1.1), encoded by LOC117863378 or lcl_NC_048263.1_prot_XP_034590640.1_2049 or lcl_NC_048269.1_prot_XP_034602941.1_989.

MetaCyc:L-glutamine degradation I
- H2O, water + Glutamine -> Ammonia + Glutamate in the chloroplast. L-glutamine amidohydrolase (EC 1.4.7.1, 2.6.1.85, 6.3.4.2, 6.3.5.5), encoded by lcl_NC_048264.1_prot_XP_034580309.1_4758 or lcl_NC_048267.1_prot_XP_034596602.1_3114.

MetaCyc:L-alanine biosynthesis II
- alpha-Ketoglutarate, 2-Oxoglutarate + L-Alanine <-> Pyruvate + Glutamate in the chloroplast. L-alanine:2-oxoglutarate aminotransferase (EC 2.6.1.2), encoded by lcl_NC_048264.1_prot_XP_034581798.1_67.

MetaCyc:L-alanine degradation II (to D-lactate)
- alpha-Ketoglutarate, 2-Oxoglutarate + L-Alanine <-> Pyruvate + Glutamate in the chloroplast. L-alanine:2-oxoglutarate aminotransferase (EC 2.6.1.2), encoded by lcl_NC_048264.1_prot_XP_034581798.1_67.
- H2O, water + NAD+ + Glutamate <-> NADH + Ammonia + alpha-Ketoglutarate, 2-Oxoglutarate + H+, proton in the chloroplast. L-glutamate:NAD+ oxidoreductase (deaminating) (EC 1.4.1.14, 1.4.1.2, 1.4.1.3), encoded by GLT1. Imported from aragem model, gpr from Uniprot

MetaCyc:L-alanine degradation III
- alpha-Ketoglutarate, 2-Oxoglutarate + L-Alanine <-> Pyruvate + Glutamate in the chloroplast. L-alanine:2-oxoglutarate aminotransferase (EC 2.6.1.2), encoded by lcl_NC_048264.1_prot_XP_034581798.1_67.

MetaCyc:superoxide radicals degradation
- 2 H+, proton + 2 Superoxide <-> O2, oxygen + Hydrogen peroxide in the chloroplast. superoxide:superoxide oxidoreductase (EC 1.15.1.1), encoded by LOC117854168 or LOC117860655.
- 2 Hydrogen peroxide -> 2 H2O, water + O2, oxygen in the chloroplast. hydrogen-peroxide:hydrogen-peroxide oxidoreductase (EC 1.11.1.21, 1.11.1.6), no gene assigned. Imported from aragem model, gpr from Uniprot

MetaCyc:malate-oxaloacetate shuttle I
- NAD+ + Malate <-> NADH + Oxaloacetate + H+, proton in the chloroplast. (S)-malate:NAD+ oxidoreductase (EC 1.1.1.37), encoded by LOC117842850 or LOC117848209 or LOC117860179.

MetaCyc:malate-oxaloacetate shuttle II
- NAD+ + Malate <-> NADH + Oxaloacetate + H+, proton in the chloroplast. (S)-malate:NAD+ oxidoreductase (EC 1.1.1.37), encoded by LOC117842850 or LOC117848209 or LOC117860179.
- NADP+ + Malate <-> NADPH + Oxaloacetate + H+, proton in the chloroplast. (S)-malate:NADP+ oxidoreductase (EC 1.1.1.82), encoded by LOC117842197 or LOC117859844 or lcl_NC_048268.1_prot_XP_034598914.1_2780.

MetaCyc:L-aspartate biosynthesis
- alpha-Ketoglutarate, 2-Oxoglutarate + Aspartate <-> Glutamate + Oxaloacetate in the chloroplast. L-Aspartate:2-oxoglutarate aminotransferase (EC 2.6.1.1), encoded by LOC117841403 or LOC117851002 or lcl_NC_048263.1_prot_XP_034577649.1_4085.

MetaCyc:L-aspartate degradation I
- alpha-Ketoglutarate, 2-Oxoglutarate + Aspartate <-> Glutamate + Oxaloacetate in the chloroplast. L-Aspartate:2-oxoglutarate aminotransferase (EC 2.6.1.1), encoded by LOC117841403 or LOC117851002 or lcl_NC_048263.1_prot_XP_034577649.1_4085.

MetaCyc:L-homoserine biosynthesis
- Adenosine 5-triphosphate + Aspartate -> Adenosine 5-diphosphate + Aspartyl-4-phosphate in the chloroplast. ATP:L-aspartate 4-phosphotransferase (EC 2.7.2.4), encoded by LOC117843564 or LOC117846378 or LOC117860486 or lcl_NC_048264.1_prot_XP_034583420.1_1228 or lcl_NC_048271.1_prot_XP_034574351.1_111.
- NADP+ + Orthophosphate + Aspartate 4-semialdehyde <-> NADPH + H+, proton + Aspartyl-4-phosphate in the chloroplast. L-Aspartate-4-semialdehyde:NADP+ oxidoreductase (phosphorylating) (EC 1.2.1.11), no gene assigned.

MetaCyc:CMP phosphorylation
- Adenosine 5-triphosphate + Cytidine 5-monophosphate <-> Adenosine 5-diphosphate + CDP in the chloroplast. ATP:CMP phosphotransferase (EC 2.7.4.14, 2.7.4.25), encoded by A0A699GDF5. Imported from aragem model, gpr from Uniprot
- Adenosine 5-triphosphate + CDP -> Adenosine 5-diphosphate + Cytidine triphosphate in the chloroplast. ATP:CDP phosphotransferase (EC 2.7.4.6), encoded by LOC117841400 or LOC117850937 or lcl_NC_048263.1_prot_XP_034577651.1_3463.

MetaCyc:L-phenylalanine degradation III
- alpha-Ketoglutarate, 2-Oxoglutarate + Phenylalanine <-> Glutamate + Phenylpyruvate in the chloroplast. L-Phenylalanine:2-oxoglutarate aminotransferase (EC 2.6.1.1, 2.6.1.9), encoded by lcl_NC_048263.1_prot_XP_034577649.1_4085.

MetaCyc:glycerol-3-phosphate shuttle
- NADH + H+, proton + Dihydroxyacetone phosphate -> NAD+ + sn-Glycerol 3-phosphate in the chloroplast. sn-Glycerol-3-phosphate:NAD+ 2-oxidoreductase (EC 1.1.1.8), encoded by LOC117843258 or lcl_NC_048264.1_prot_XP_034579721.1_993.

MetaCyc:glutathione biosynthesis
- Adenosine 5-triphosphate + Glutamate + Cysteine -> Adenosine 5-diphosphate + Orthophosphate + gamma-L-Glutamyl-L-cysteine in the chloroplast. L-glutamate:L-cysteine gamma-ligase (ADP-forming) (EC 6.3.2.2), encoded by LOC117850004 or lcl_NC_048265.1_prot_XP_034587662.1_577.
- Adenosine 5-triphosphate + Glycine + gamma-L-Glutamyl-L-cysteine -> Adenosine 5-diphosphate + Orthophosphate + Glutathione + 2 H+, proton in the chloroplast. gamma-L-glutamyl-L-cysteine:glycine ligase (ADP-forming) (EC 6.3.2.3), encoded by GSH2. Imported from aragem model, gpr from Uniprot

MetaCyc:L-cysteine biosynthesis I
- Hydrosulfide + O-Acetyl-L-serine -> Acetate + Cysteine in the chloroplast. O3-acetyl-L-serine:hydrogen-sulfide 2-amino-2-carboxyethyltransferase; (EC 2.5.1.47), encoded by LOC117857348 or LOC117857935 or lcl_NC_048267.1_prot_XP_034596753.1_720.

MetaCyc:beta-alanine biosynthesis II
- Adenosine 5-triphosphate + CoA + 4 H+, proton + Propanoate -> Diphosphate, Pyrophosphate + Adenosine 5-monophosphate + Propanoyl-CoA in the chloroplast. Propanoate:CoA ligase (AMP-forming) (EC 6.2.1.1), encoded by LOC117863378 or lcl_NC_048263.1_prot_XP_034590640.1_2049 or lcl_NC_048269.1_prot_XP_034602941.1_989.

MetaCyc:L-leucine degradation I
- alpha-Ketoglutarate, 2-Oxoglutarate + L-Leucine <-> Glutamate + 4-Methyl-2-oxopentanoate in the chloroplast. L-Leucine:2-oxoglutarate aminotransferase (EC 2.6.1.42), encoded by LOC117837337.

MetaCyc:mevalonate pathway I (eukaryotes and bacteria)
- [PR0101] Isopentenyl_diphosphate <-> Dimethylallyl_diphosphate in the chloroplast. isopentenyl-diphosphate Delta3-Delta2-isomerase (EC 5.3.3.2), encoded by lcl_NC_048264.1_prot_XP_034583526.1_3919 or lcl_NC_048265.1_prot_XP_034587550.1_2745.

MetaCyc:adenosine deoxyribonucleotides de novo biosynthesis I
- Adenosine 5-triphosphate + dADP -> Adenosine 5-diphosphate + dATP in the chloroplast. ATP:dADP phosphotransferase (EC 2.7.4.6), encoded by LOC117841400 or LOC117850937 or lcl_NC_048263.1_prot_XP_034577651.1_3463.

MetaCyc:purine deoxyribonucleosides salvage
- Adenosine 5-triphosphate + dADP -> Adenosine 5-diphosphate + dATP in the chloroplast. ATP:dADP phosphotransferase (EC 2.7.4.6), encoded by LOC117841400 or LOC117850937 or lcl_NC_048263.1_prot_XP_034577651.1_3463.
- Adenosine 5-triphosphate + H+, proton + dGDP -> Adenosine 5-diphosphate + dGTP in the chloroplast. ATP:dGDP phosphotransferase (EC 2.7.4.6), encoded by NDPK3 or NDPK2 or AT4G23900.

MetaCyc:photosynthesis light reactions I (plastocyanin)
- NADP+ + H+, proton + 2 Reduced ferredoxin <-> NADPH + 2 Oxidized ferredoxin in the chloroplast. Ferredoxin:NADP+ oxidoreductase (EC 1.18.1.2), encoded by (lcl_NC_048263.1_prot_XP_034587516.1_35 or lcl_NC_048263.1_prot_XP_034599093.1_2534) and (lcl_NC_048263.1_prot_XP_034587516.1_35 or lcl_NC_048263.1_prot_XP_034599093.1_2534).

MetaCyc:L-valine degradation I
- alpha-Ketoglutarate, 2-Oxoglutarate + L-Valine <-> Glutamate + 3-Methyl-2-oxobutanoate in the chloroplast. L-Valine:2-oxoglutarate aminotransferase (EC 2.6.1.42), encoded by LOC117837337.

MetaCyc:L-citrulline degradation
- Adenosine 5-triphosphate + Carbamate <-> Adenosine 5-diphosphate + H+, proton + Carbamoyl phosphate in the chloroplast. ATP:carbamate phosphotransferase (EC 6.3.5.5), encoded by LOC117835130 or LOC117859016 or lcl_NC_048267.1_prot_XP_034598072.1_2379.
- L-Ornithine + Carbamoyl phosphate <-> Orthophosphate + L-Citrulline in the chloroplast. Carbamoyl-phosphate:L-ornithine carbamoyltransferase (EC 2.1.3.3), encoded by LOC117834744.

MetaCyc:UMP biosynthesis I
- H2O, water + 2 Adenosine 5-triphosphate + Glutamine + Bicarbonate -> 2 Adenosine 5-diphosphate + Orthophosphate + Glutamate + 2 H+, proton + Carbamoyl phosphate in the chloroplast. CBP synthase (EC 6.3.5.5), encoded by lcl_NC_048267.1_prot_XP_034598072.1_2379 and CARA.
- Aspartate + Carbamoyl phosphate -> Orthophosphate + H+, proton + N-Carbamoyl-L-aspartate in the chloroplast. carbamoyl-phosphate:L-aspartate carbamoyltransferase (EC 2.1.3.2), encoded by LOC117862218 or lcl_NC_048268.1_prot_XP_034601640.1_1128.

MetaCyc:L-threonine biosynthesis
- Adenosine 5-triphosphate + Homoserine -> Adenosine 5-diphosphate + H+, proton + O-Phosphohomoserine in the chloroplast. H-Ser kinase (EC 2.7.1.39), encoded by LOC117841693.
- H2O, water + O-Phosphohomoserine -> Orthophosphate + L-Threonine in the chloroplast. O-phospho-L-homoserine phosphate-lyase (adding water;L-threonine-forming) (EC 4.2.3.1), encoded by LOC117848513 or LOC117859025.

Fatty acid metabolism
- [FA0705] CoA 3:1;O2 [Malonyl-Coenzyme A] + holo-[acyl-carrier-protein] <-> CoA + Malonyl-acyl-carrier-protein in the chloroplast. malonyl-CoA:[acyl-carrier-protein] S-malonyltransferase (EC 2.3.1.39, 2.3.1.85, 2.3.1.86, 2.3.1.-), encoded by lcl_NC_048271.1_prot_XP_034577532.1_4940.

MetaCyc:3-dehydroquinate biosynthesis I
- H2O, water + Phosphoenolpyruvate + Erythrose 4-phosphate <-> Orthophosphate + 3-Deoxy-D-arabino-heptulosonate-7-phosphate in the chloroplast. Phosphoenolpyruvate:D-erythrose-4-phosphate C-(1-carboxyvinyl)transferase (phosphate hydrolysing, 2-carboxy-2-oxoethyl-forming) (EC 2.5.1.54), encoded by LOC117839542 or LOC117844786 or LOC117861454 or lcl_NC_048264.1_prot_XP_034581468.1_4485 or lcl_NC_048268.1_prot_XP_034600912.1_2072 or lcl_NC_048271.1_prot_XP_034575787.1_4257.
- 3-Deoxy-D-arabino-heptulosonate-7-phosphate -> Orthophosphate + 3-Dehydroquinate in the chloroplast. 2-Dehydro-3-deoxy-D-arabino-heptonate 7-phosphate phosphate-lyase (cyclyzing) (EC 4.2.3.4), encoded by LOC117845207 or lcl_NC_048264.1_prot_XP_034582058.1_3321.

MetaCyc:L-isoleucine degradation I
- alpha-Ketoglutarate, 2-Oxoglutarate + H+, proton + L-Isoleucine <-> Glutamate + (S)-3-Methyl-2-oxopentanoic acid in the chloroplast. L-Isoleucine:2-oxoglutarate aminotransferase (EC 2.6.1.42), encoded by LOC117837337.

MetaCyc:UDP-N-acetyl-D-glucosamine biosynthesis II
- alpha-D-Glucose 6-phosphate <-> D-Fructose 6-phosphate in the chloroplast. alpha-D-Glucose 6-phosphate ketol-isomerase (EC 5.3.1.9), encoded by LOC117843611 or lcl_NC_048264.1_prot_XP_034580152.1_2732.

MetaCyc:sucrose degradation III (sucrose invertase)
- alpha-D-Glucose 6-phosphate <-> D-Fructose 6-phosphate in the chloroplast. alpha-D-Glucose 6-phosphate ketol-isomerase (EC 5.3.1.9), encoded by LOC117843611 or lcl_NC_048264.1_prot_XP_034580152.1_2732.

MetaCyc:gallate biosynthesis
- 3-Dehydroquinate <-> H2O, water + 3-Dehydroshikimate in the chloroplast. 3-dehydroquinate hydro-lyase (EC 4.2.1.10), no gene assigned.

MetaCyc:L-proline biosynthesis I (from L-glutamate)
- L-glutamic <-> H2O, water + H+, proton + (S)-1-pyrroline-5-carboxylate in the chloroplast. (spontaneous), no gene assigned.

MetaCyc:L-proline biosynthesis III (from L-ornithine)
- L-glutamic <-> H2O, water + H+, proton + (S)-1-pyrroline-5-carboxylate in the chloroplast. (spontaneous), no gene assigned.
- alpha-Ketoglutarate, 2-Oxoglutarate + L-Ornithine + H+, proton <-> Glutamate + L-glutamic in the chloroplast. L-ornithine:2-oxo-acid aminotransferase (EC 2.6.1.13), encoded by GRMZM2G119583_T02.CDS or GRMZM2G119583_T01.CDS or GRMZM2G005973_T01.CDS. Evidence and GPR from Uniprot or BRENDA

MetaCyc:L-proline degradation I
- L-glutamic <-> H2O, water + H+, proton + (S)-1-pyrroline-5-carboxylate in the chloroplast. (spontaneous), no gene assigned.

MetaCyc:seleno-amino acid biosynthesis (plants)
- O-Acetyl-L-serine + Hydrogen selenide -> Acetate + H+, proton + L-Selenocysteine in the chloroplast. O3-Acetyl-L-serine acetate-lyase (adding hydrogen sulfide) (EC 2.5.1.47), encoded by LOC117857348 or LOC117857935 or lcl_NC_048267.1_prot_XP_034596753.1_720.
- H2O, water + L-Selenocystathionine -> Ammonia + Pyruvate + Selenohomocysteine in the chloroplast. selenocystathionine L-homocysteine-lyase (deaminating) (EC 4.4.1.13), encoded by CBL.

MetaCyc:beta-carotene biosynthesis
- Lycopene -> gamma-carotene in the chloroplast. carotenoid beta-end group lyase (decyclizing) (EC 5.5.1.19), no gene assigned.
- gamma-carotene -> beta-Carotene in the chloroplast. carotenoid beta-end group lyase (decyclizing) (EC 5.5.1.19), no gene assigned.

MetaCyc:violaxanthin, antheraxanthin and zeaxanthin interconversion
- O2, oxygen + 2 H+, proton + 2 Reduced ferredoxin + Zeaxanthin -> H2O, water + 2 Oxidized ferredoxin + Antheraxanthin in the chloroplast. zeaxanthin,NADH:oxygen oxidoreductase (EC 1.14.15.21), no gene assigned.

MetaCyc:neoxanthin biosynthesis
- Violaxanthin <-> neoxanthin in the chloroplast. violaxanthin-neoxanthin isomerase (epoxide-opening) (EC 5.3.99.9), no gene assigned.
- neoxanthin <-> 9'-cis-Neoxanthin in the chloroplast. rxn04758 (EC 1.14.15.24), encoded by lcl_NC_048269.1_prot_XP_034602198.1_2509 or lcl_NC_048271.1_prot_XP_034571311.1_6363.

MetaCyc:abscisic acid biosynthesis
- O2, oxygen + 9'-cis-Neoxanthin <-> Xanthoxin + C25-Allenic-apo-aldehyde in the chloroplast. 9'-cis-Neoxanthin:9-cis-epoxycarotenoid dioxygenase (EC 1.13.11.51), encoded by LOC117836229.

MetaCyc:zeaxanthin biosynthesis
- O2, oxygen + 2 H+, proton + 2 Reduced ferredoxin + beta-Carotene -> H2O, water + 2 Oxidized ferredoxin + beta-Cryptoxanthin in the chloroplast. beta-carotene,reduced ferredoxin [iron-sulfur] cluster:oxygen 3-oxidoreductase (EC 1.14.15.24), encoded by lcl_NC_048269.1_prot_XP_034602198.1_2509 or lcl_NC_048271.1_prot_XP_034571311.1_6363.
- O2, oxygen + 2 H+, proton + 2 Reduced ferredoxin + beta-Cryptoxanthin -> H2O, water + 2 Oxidized ferredoxin + Zeaxanthin in the chloroplast. beta-cryptoxanthin,reduced ferredoxin [iron-sulfur] cluster:oxygen 3-oxidoreductase (EC 1.14.15.24), encoded by lcl_NC_048269.1_prot_XP_034602198.1_2509 or lcl_NC_048271.1_prot_XP_034571311.1_6363.

MetaCyc:GDP-alpha-D-glucose biosynthesis
- beta-D-glucose 6-phosphate <-> Glucose 1-phosphate in the chloroplast. Phosphoglucomutase (EC 5.4.2.2), encoded by LOC117838479 or lcl_NC_048271.1_prot_XP_034573833.1_1243.
- 2 H+, proton + Glucose 1-phosphate <-> D-Glucose 6-phosphate in the chloroplast. alpha-D-glucose 1,6-phosphomutase (EC 5.4.2.2), encoded by LOC117838479.

MetaCyc:UDP-alpha-D-glucose biosynthesis
- beta-D-glucose 6-phosphate <-> Glucose 1-phosphate in the chloroplast. Phosphoglucomutase (EC 5.4.2.2), encoded by LOC117838479 or lcl_NC_048271.1_prot_XP_034573833.1_1243.
- 2 H+, proton + Glucose 1-phosphate <-> D-Glucose 6-phosphate in the chloroplast. alpha-D-glucose 1,6-phosphomutase (EC 5.4.2.2), encoded by LOC117838479.

MetaCyc:dTDP-beta-L-rhamnose biosynthesis
- beta-D-glucose 6-phosphate <-> Glucose 1-phosphate in the chloroplast. Phosphoglucomutase (EC 5.4.2.2), encoded by LOC117838479 or lcl_NC_048271.1_prot_XP_034573833.1_1243.
- 2 H+, proton + Glucose 1-phosphate <-> D-Glucose 6-phosphate in the chloroplast. alpha-D-glucose 1,6-phosphomutase (EC 5.4.2.2), encoded by LOC117838479.

MetaCyc:ascorbate glutathione cycle
- Hydrogen peroxide + 2 Ascorbate -> 2 H2O, water + 2 Monodehydroascorbate in the chloroplast. L-ascorbate peroxidase (EC 1.11.1.11), encoded by lcl_NC_048269.1_prot_XP_034606074.1_3367 or lcl_NC_048269.1_prot_XP_034606149.1_1243.

MetaCyc:CO2 fixation into oxaloacetate (anaplerotic)
- H+, proton + Bicarbonate <-> H2O, water + CO2, carbon dioxide in the chloroplast. carbonate hydro-lyase (carbon-dioxide-forming) (EC 4.2.1.1), encoded by LOC117855863.

MetaCyc:cyanate degradation
- H+, proton + Bicarbonate <-> H2O, water + CO2, carbon dioxide in the chloroplast. carbonate hydro-lyase (carbon-dioxide-forming) (EC 4.2.1.1), encoded by LOC117855863.

MetaCyc:sulfate activation for sulfonation
- Adenosine 5-triphosphate + Sulfate + H+, proton -> Diphosphate, Pyrophosphate + Adenosine 5-phosphosulfate in the chloroplast. ATP sulfurylase (EC 2.7.7.4), encoded by LOC117840214 or LOC117862786 or lcl_NC_048269.1_prot_XP_034602202.1_135.
- Adenosine 5-triphosphate + 3 H+, proton + Adenosine 5-phosphosulfate -> Adenosine 5-diphosphate + 3'-Phosphoadenylyl sulfate in the chloroplast. ATP:adenylylsulfate 3'-phosphotransferase (EC 2.7.1.25), encoded by APK or APK4 or AKN2. Imported from aragem model, gpr from Uniprot

UMP synthesis
- H2O, water + 2 Adenosine 5-triphosphate + Glutamine + Bicarbonate -> 2 Adenosine 5-diphosphate + Orthophosphate + Glutamate + 2 H+, proton + Carbamoyl phosphate in the chloroplast. CBP synthase (EC 6.3.5.5), encoded by lcl_NC_048267.1_prot_XP_034598072.1_2379 and CARA.

MetaCyc:L-glutamine biosynthesis I
- Adenosine 5-triphosphate + Ammonia + Glutamate -> Adenosine 5-diphosphate + Orthophosphate + Glutamine + H+, proton in the chloroplast. Gln synthetase (EC 6.3.1.2), encoded by LOC117850814 or lcl_NC_048263.1_prot_XP_034572632.1_3637 or lcl_NC_048265.1_prot_XP_034588583.1_304 or lcl_NC_048271.1_prot_XP_034573834.1_1242 or lcl_NC_048271.1_prot_XP_034577227.1_5485.

glutamine synthesis
- Adenosine 5-triphosphate + Ammonia + Glutamate -> Adenosine 5-diphosphate + Orthophosphate + Glutamine + H+, proton in the chloroplast. Gln synthetase (EC 6.3.1.2), encoded by LOC117850814 or lcl_NC_048263.1_prot_XP_034572632.1_3637 or lcl_NC_048265.1_prot_XP_034588583.1_304 or lcl_NC_048271.1_prot_XP_034573834.1_1242 or lcl_NC_048271.1_prot_XP_034577227.1_5485.

THF recycling
- NADH + CO2, carbon dioxide <-> NAD+ + Formate in the chloroplast. For dehydrogenase (EC 1.2.1.2), encoded by lcl_NC_048266.1_prot_XP_034591485.1_1596.
- Adenosine 5-triphosphate + Formate + 5,6,7,8-Tetrahydrofolate -> Adenosine 5-diphosphate + Orthophosphate + 10-Formyltetrahydrofolate in the chloroplast. For-THF ligase (EC 6.3.4.3), encoded by lcl_NC_048264.1_prot_XP_034581368.1_2621.

MetaCyc:nitrate reduction II (assimilatory)
- 8 H+, proton + Nitrite + 6 Reduced ferredoxin -> 2 H2O, water + Ammonia + 6 Oxidized ferredoxin in the chloroplast. Fd-NO2 reductase (EC 1.7.7.1), encoded by LOC117839299.

nitrate assimilation
- 8 H+, proton + Nitrite + 6 Reduced ferredoxin -> 2 H2O, water + Ammonia + 6 Oxidized ferredoxin in the chloroplast. Fd-NO2 reductase (EC 1.7.7.1), encoded by LOC117839299.

pyrophosphate recycling
- H2O, water + Diphosphate, Pyrophosphate -> 2 Orthophosphate + H+, proton in the chloroplast. inorganic PPiase (EC 3.6.1.1), encoded by LOC117839486 or lcl_NC_048263.1_prot_XP_034575720.1_3870.

NAD synthesis
- Dihydroxyacetone phosphate + iminoaspartate -> 2 H2O, water + Orthophosphate + H+, proton + quinolinate in the chloroplast. Quinolinate synthase (EC 2.5.1.72), no gene assigned.
- 2 H+, proton + 5-Phosphoribosyl 1-pyrophosphate + quinolinate -> CO2, carbon dioxide + Diphosphate, Pyrophosphate + Nicotinic acid ribonucleotide in the chloroplast. quinolinic acid phosphoribosyltransferase (EC 2.4.2.19), encoded by LOC117842022.

PRPP synthesis
- Adenosine 5-triphosphate + D-Ribose 5-phosphate -> Adenosine 5-monophosphate + H+, proton + 5-Phosphoribosyl 1-pyrophosphate in the chloroplast. R5P diphosphokinase (EC 2.7.6.1), encoded by LOC117840500 or LOC117853800 or lcl_NC_048263.1_prot_XP_034576901.1_1157.

pyruvate decarboxylation
- (R)-N6-lipoyl-L-lysyl-[protein] + 2-(alpha-Hydroxyethyl)thiamine diphosphate -> ThPP, Thiamine pyrophosphate + (R)-N6-(S8-acetyldihydrolipoyl)-L-lysine residue in the chloroplast. Pyr dehydrogenase (EC 1.2.4.1), encoded by LOC117837105 or LOC117838845 or LOC117849562 or LOC117851511 or lcl_NC_048265.1_prot_XP_034587037.1_4338 or lcl_NC_048271.1_prot_XP_034572581.1_1679 or lcl_NC_048271.1_prot_XP_034572582.1_1678 or lcl_NC_048271.1_prot_XP_034574916.1_301.
- CoA + (R)-N6-(S8-acetyldihydrolipoyl)-L-lysine residue <-> [FA0705] CoA 2:0 [Acetyl coenzyme A] + (R)-N6-dihydrolipoyl-L-lysyl-(protein) in the chloroplast. DHL acetyltransferase (EC 2.3.1.12), encoded by LOC117864327.

MetaCyc:UDP-alpha-D-galactose biosynthesis
- UDP-Glucose <-> UDP-alpha-D-galactose in the chloroplast. UDPG epimerase (EC 5.1.3.2), no gene assigned.

UDP-galactose synthesis
- UDP-Glucose <-> UDP-alpha-D-galactose in the chloroplast. UDPG epimerase (EC 5.1.3.2), no gene assigned.

lysophosphatidic acid synthesis, chloroplast
- sn-Glycerol 3-phosphate [chloroplast] + [FA0706] 16:0-acp [Hexadecanoyl-[acyl-carrier-protein]] [chloroplast] -> holo-[acyl-carrier-protein] [chloroplast] + [GP1005] LPA(16:0/0:0) [chloroplastMembrane]. glycerol 3-phosphate acyltransferase (EC 2.3.1.15), encoded by LOC117837510. PMID 16774646.
- sn-Glycerol 3-phosphate [chloroplast] + [FA0706] 18:1(9Z)-acp [Oleoyl-(acyl-carrier-protein)] [chloroplast] -> holo-[acyl-carrier-protein] [chloroplast] + [GP1005] LPA(18:1(9Z)/0:0), prokaryotic [chloroplastMembrane]. glycerol 3-phosphate acyltransferase (EC 2.3.1.15), encoded by LOC117837510. PMID 16774646.

phosphatidic acid synthesis, chloroplast
- [FA0706] 16:0-acp [Hexadecanoyl-[acyl-carrier-protein]] [chloroplast] + [GP1005] LPA(16:0/0:0) [chloroplastMembrane] -> holo-[acyl-carrier-protein] [chloroplast] + [GP1001] PA(16:0/16:0) [chloroplastMembrane]. 1-acyl-sn-glycerol-3-phosphate acyltransferase (EC 2.3.1.n4), no gene assigned. PMID 15169931.
- [FA0706] 16:0-acp [Hexadecanoyl-[acyl-carrier-protein]] [chloroplast] + [GP1005] LPA(18:1(9Z)/0:0), prokaryotic [chloroplastMembrane] -> holo-[acyl-carrier-protein] [chloroplast] + [GP1001] PA(18:1(9Z)/16:0), prokaryotic [chloroplastMembrane]. 1-acyl-sn-glycerol-3-phosphate acyltransferase (EC 2.3.1.n4), no gene assigned. PMID 15169931.

CDP-diacylglycerol synthesis, chloroplast
- Cytidine triphosphate [chloroplast] + H+, proton [chloroplast] + [GP1001] PA(18:1(9Z)/16:0), prokaryotic [chloroplastMembrane] -> Diphosphate, Pyrophosphate [chloroplast] + [GP1301] CDP-DG(18:1(9Z)/16:0), prokaryotic [chloroplastMembrane]. CDP-diacylglycerol synthase (EC 2.7.7.41), encoded by LOC117841404.

phosphatidylglycerol synthesis, chloroplast
- O2, oxygen [chloroplast] + 2 H+, proton [chloroplast] + 2 Reduced ferredoxin [chloroplast] + [GP0401] PG(18:1(9Z)/16:1(3E)), prokaryotic [chloroplastMembrane] -> 2 H2O, water [chloroplast] + 2 Oxidized ferredoxin [chloroplast] + [GP0401] PG(18:2(9Z,12Z)/16:1(3E)), prokaryotic [chloroplastMembrane]. omega-6 fatty acid desaturase, chloroplastic (EC 1.14.19.23), encoded by LOC117860498.
- H2O, water [chloroplast] + [GP0501] PGP(18:1(9Z)/16:0), prokaryotic [chloroplastMembrane] -> Orthophosphate [chloroplast] + [GP0401] PG(18:1(9Z)/16:0), prokaryotic [chloroplastMembrane]. phosphatidylglycerol-phosphate phosphatase (EC 3.1.3.27), no gene assigned.

phosphatidylglycerophosphate synthesis, chloroplast
- sn-Glycerol 3-phosphate [chloroplast] + [GP1301] CDP-DG(18:1(9Z)/16:0), prokaryotic [chloroplastMembrane] -> Cytidine 5-monophosphate [chloroplast] + H+, proton [chloroplast] + [GP0501] PGP(18:1(9Z)/16:0), prokaryotic [chloroplastMembrane]. phosphatidylglycerol-phosphate synthase (EC 2.7.8.5), no gene assigned.

sulfolipid synthesis, prokaryotic pathway
- UDP-6-sulfoquinovose [chloroplast] + [GL0201] DG(18:1(9Z)/16:0), prokaryotic [chloroplastMembrane] -> Uridine diphosphate [chloroplast] + H+, proton [chloroplast] + [GL0501] SQDG(18:1(9Z)/16:0), prokaryotic [chloroplastMembrane]. sulfoquinovosyl transferase (EC 2.4.1.-), no gene assigned.
- O2, oxygen [chloroplast] + 2 H+, proton [chloroplast] + 2 Reduced ferredoxin [chloroplast] + [GL0501] SQDG(18:1(9Z)/16:0), prokaryotic [chloroplastMembrane] -> 2 H2O, water [chloroplast] + 2 Oxidized ferredoxin [chloroplast] + [GL0501] SQDG(18:2(9Z,12Z)/16:0), prokaryotic [chloroplastMembrane]. omega-6 fatty acid desaturase, chloroplastic (EC 1.14.19.23), encoded by LOC117860498.

MetaCyc:sulfoquinovosyl diacylglycerol biosynthesis
- UDP-Glucose + H+, proton + Sulfite -> H2O, water + UDP-6-sulfoquinovose in the chloroplast. UDP-sulfoquinovose synthase (EC 3.13.1.1), encoded by LOC117848169.

lipid remodeling, heat shock stress
- H2O, water [chloroplast] + [GL0501] MGDG(18:2(9Z,12Z)_18:3(9Z,12Z,15Z)) [chloroplastMembrane] -> H+, proton [chloroplast] + [FA0101] FA 18:3(9Z,12Z,15Z) [chloroplastMembrane] + [GL0401] MGMG(0:0/18:2(9Z,12Z)) [chloroplast]. heat Inducible Lipase (EC 3.1.1.-), no gene assigned.

MetaCyc:alpha-linolenate metabolites biosynthesis
- O2, oxygen [chloroplast] + [FA0101] FA 18:3(9Z,12Z,15Z) [chloroplastMembrane] -> [FA0200] FA 18:3;O2 [(9Z,11E,15Z)-(13S)-Hydroperoxyoctadeca-9,11,15-trienoate] [chloroplastMembrane]. 13-lipoperoxidase (EC 1.13.11.12), encoded by LOC117837168 or LOC117844140.

MetaCyc:jasmonic acid biosynthesis
- O2, oxygen [chloroplast] + [FA0101] FA 18:3(9Z,12Z,15Z) [chloroplastMembrane] -> [FA0200] FA 18:3;O2 [(9Z,11E,15Z)-(13S)-Hydroperoxyoctadeca-9,11,15-trienoate] [chloroplastMembrane]. 13-lipoperoxidase (EC 1.13.11.12), encoded by LOC117837168 or LOC117844140.

MetaCyc:traumatin and (Z)-3-hexen-1-yl acetate biosynthesis
- O2, oxygen [chloroplast] + [FA0101] FA 18:3(9Z,12Z,15Z) [chloroplastMembrane] -> [FA0200] FA 18:3;O2 [(9Z,11E,15Z)-(13S)-Hydroperoxyoctadeca-9,11,15-trienoate] [chloroplastMembrane]. 13-lipoperoxidase (EC 1.13.11.12), encoded by LOC117837168 or LOC117844140.

oxylipin metabolism
- O2, oxygen [chloroplast] + [FA0101] FA 18:3(9Z,12Z,15Z) [chloroplastMembrane] -> [FA0200] FA 18:3;O2 [(9Z,11E,15Z)-(13S)-Hydroperoxyoctadeca-9,11,15-trienoate] [chloroplastMembrane]. 13-lipoperoxidase (EC 1.13.11.12), encoded by LOC117837168 or LOC117844140.

MetaCyc:geranyl diphosphate biosynthesis
- [PR0101] Isopentenyl_diphosphate + Dimethylallyl_diphosphate -> Diphosphate, Pyrophosphate + Geranyl_diphosphate in the chloroplast. dimethylallyltranstransferase_d0 (EC 2.5.1.1), no gene assigned.

MetaCyc:trans, trans-farnesyl diphosphate biosynthesis
- [PR0101] Isopentenyl_diphosphate + Dimethylallyl_diphosphate -> Diphosphate, Pyrophosphate + Geranyl_diphosphate in the chloroplast. dimethylallyltranstransferase_d0 (EC 2.5.1.1), no gene assigned.
- [PR0101] Isopentenyl_diphosphate + Geranyl_diphosphate -> Diphosphate, Pyrophosphate + [PR010301] trans_trans-Farnesyl_diphosphate in the chloroplast. (2E,6E)-farnesyl diphosphate synthase (EC 2.5.1.10), no gene assigned.

MetaCyc:polyisoprenoid biosynthesis
- [PR0101] Isopentenyl_diphosphate + Geranyl_diphosphate -> Diphosphate, Pyrophosphate + [PR010301] trans_trans-Farnesyl_diphosphate in the chloroplast. (2E,6E)-farnesyl diphosphate synthase (EC 2.5.1.10), no gene assigned.

MetaCyc:geranylgeranyl diphosphate biosynthesis
- [PR0101] Isopentenyl_diphosphate + [PR010301] trans_trans-Farnesyl_diphosphate <-> Diphosphate, Pyrophosphate + Geranylgeranyl_diphosphate in the chloroplast. geranylgeranyl pyrophosphate synthetase d0 (EC 2.5.1.29), no gene assigned.

MetaCyc:plaunotol biosynthesis
- [PR0101] Isopentenyl_diphosphate + [PR010301] trans_trans-Farnesyl_diphosphate <-> Diphosphate, Pyrophosphate + Geranylgeranyl_diphosphate in the chloroplast. geranylgeranyl pyrophosphate synthetase d0 (EC 2.5.1.29), no gene assigned.

Redox cofactors
- O2, oxygen + 2 Plastoquinol-9 -> 2 H2O, water + 2 Plastoquinone-9 in the chloroplast. Alternative NAD(P)H-ubiquinone oxidoreductase C1 (EC 1.10.3.11), no gene assigned.

MetaCyc:alpha-carotene biosynthesis
- delta-Carotene -> alpha-Carotene in the chloroplast. carotenoid beta-end group lyase (decyclizing); 5.5.1.19, no gene assigned.